One subsystem of AAA278I18 (joshamilton/Hamilton_acI_2017), a genome-scale metabolic model of an organism or community that the file does not name: 15 reactions and 17 genes.
The model file names no subsystems; reactions are grouped by the subsystem or pathway that their identifiers have in BiGG, VMH, KEGG or MetaCyc, so a group may be only a fragment of its pathway.

1. Sarcosine:oxygen oxidoreductase (demethylating), EC 1.5.3.1
   Sarcosine => Glycine + Formaldehyde  (cytosol)
   Genes: unknown gene and (AAA278I18_CDS_1128 or AAA278I18_CDS_1853)

2. L-Threonine acetaldehyde-lyase, EC 4.1.2.5
   L-Threonine <=> Glycine + Acetaldehyde  (cytosol)
   Genes: AAA278I18_CDS_1551

3. glycine:lipoylprotein oxidoreductase (decarboxylating and, EC 1.4.4.2
   Glycine + Lipoylprotein => S-Aminomethyldihydrolipoylprotein  (cytosol)
   Genes: AAA278I18_CDS_1124

4. 5,10-Methylenetetrahydrofolate:glycine hydroxymethyltransferase, EC 2.1.2.1
   Glycine <=> L-Serine  (cytosol)
   Genes: AAA278I18_CDS_1168

5. L-Serine hydro-lyase (adding indoleglycerol-phosphate), EC 4.2.1.20
   L-Serine + Indoleglycerol phosphate => L-Tryptophan + Glyceraldehyde3-phosphate  (cytosol)
   Genes: AAA278I18_CDS_1752 and AAA278I18_CDS_1753

6. L-Homoserine:NADP+ oxidoreductase, EC 1.1.1.3
   L-Homoserine <=> L-Aspartate4-semialdehyde  (cytosol)
   Genes: AAA278I18_CDS_1176

7. L-Homoserine:NAD+ oxidoreductase, EC 1.1.1.3
   L-Homoserine <=> L-Aspartate4-semialdehyde  (cytosol)
   Genes: AAA278I18_CDS_1176

8. 3-Phospho-D-glycerate:NAD+ 2-oxidoreductase, EC 1.1.1.95
   3-Phosphoglycerate <=> 3-Phosphonooxypyruvate  (cytosol)
   Genes: AAA278I18_CDS_986 or AAA278I18_CDS_1264

9. 3-Phosphoserine:2-oxoglutarate aminotransferase, EC 2.6.1.52
   phosphoserine <=> 3-Phosphonooxypyruvate  (cytosol)
   Genes: AAA278I18_CDS_1637

10. ATP:L-homoserine O-phosphotransferase, EC 2.7.1.39
   L-Homoserine <=> O-Phospho-L-homoserine  (cytosol)
   Genes: AAA278I18_CDS_1174

11. O-Phospho-L-homoserine phospho-lyase (adding water), EC 4.2.3.1, 4.2.99.2
   O-Phospho-L-homoserine => L-Threonine  (cytosol)
   Genes: AAA278I18_CDS_1175

12. ATP:L-aspartate 4-phosphotransferase, EC 2.7.2.4
   L-Aspartate <=> 4-Phospho-L-aspartate  (cytosol)
   Genes: AAA278I18_CDS_1728

13. L-Aspartate-4-semialdehyde:NADP+ oxidoreductase (phosphorylating), EC 1.2.1.11
   4-Phospho-L-aspartate => L-Aspartate4-semialdehyde  (cytosol)
   Genes: AAA278I18_CDS_1727

14. dihydrolipoylprotein:NAD+ oxidoreductase, EC 1.8.1.4
   Dihydrolipolprotein <=> Lipoylprotein  (cytosol)
   Genes: unknown gene and AAA278I18_CDS_1124

15. L-O-Phosphoserine phosphohydrolase, EC 3.1.3.3
   phosphoserine => L-Serine  (cytosol)
   Genes: AAA278I18_CDS_1094 or AAA278I18_CDS_1704

Subsystem: Glycine, serine and threonine metabolism